One subsystem of 1984871.0 (lanl/friendlyNets), a genome-scale metabolic model of Bifidobacterium vansinderenii: 5 reactions and 4 genes.
The model file names no subsystems; reactions are grouped by the subsystem or pathway that their identifiers have in BiGG, VMH, KEGG or MetaCyc, so a group may be only a fragment of its pathway.

1. GTP:alpha-D-mannose-1-phosphate guanylyltransferase, EC 2.7.7.13
   GTP + D-Mannose1-phosphate => GDP-mannose + PPi  (cytosol)
   Genes: WP_233133605.1

2. L-Rhamnonate hydro-lyase, EC 4.2.1.90
   L-Rhamnonate <=> 2-Dehydro-3-deoxy-L-rhamnonate + H2O  (cytosol)
   Genes: WP_198947554.1

3. D-Fructose 1-phosphate D-glyceraldehyde-3-phosphate-lyase, EC 4.1.2.13
   D-fructose-1-phosphate <=> D-Glyceraldehyde + Glycerone-phosphate  (cytosol)
   Genes: WP_158214082.1

4. GDP:D-mannose-1-phosphate guanylyltransferase, EC 2.7.7.22
   GDP + D-Mannose1-phosphate => Phosphate + GDP-mannose  (cytosol)
   Genes: WP_233133605.1

5. D-Glucitol:NAD+ 2-oxidoreductase, EC 1.1.1.124, 1.1.1.138, 1.1.1.14
   Sorbitol + NAD <=> NADH + H+ + D-Fructose  (cytosol)
   Genes: WP_093960682.1

Subsystem: Fructose and mannose metabolism